# Cardiolipin Biosynthesis CL(i-15:0/i-15:0/i-18:0/i-20:0) (PW452069)

Organism: Homo sapiens
Category: Metabolic

## Summary
Cardiolipin (CL) is an important component of the inner mitochondrial membrane where it constitutes about 20% of the total lipid composition. It is essential for the optimal function of numerous enzymes that are involved in mitochondrial energy metabolism (Wikipedia). Cardiolipin biosynthesis occurs mainly in the mitochondria, but there also exists an alternative synthesis route for CDP-diacylglycerol that takes place in the endoplasmic reticulum. This second route may supplement this pathway. All membrane-localized enzymes are coloured dark green in the image. First, dihydroxyacetone phosphate (or glycerone phosphate) from glycolysis is used by the cytosolic enzyme glycerol-3-phosphate dehydrogenase [NAD(+)] to synthesize sn-glycerol 3-phosphate. Second, the mitochondrial outer membrane enzyme glycerol-3-phosphate acyltransferase esterifies an acyl-group to the sn-1 position of sn-glycerol 3-phosphate to form 1-acyl-sn-glycerol 3-phosphate (lysophosphatidic acid or LPA). Third, the enzyme 1-acyl-sn-glycerol-3-phosphate acyltransferase converts LPA into phosphatidic acid (PA or 1,2-diacyl-sn-glycerol 3-phosphate) by esterifying an acyl-group to the sn-2 position of the glycerol backbone. PA is then transferred to the inner mitochondrial membrane to continue cardiolipin synthesis. Fourth, magnesium-dependent phosphatidate cytidylyltransferase catalyzes the conversion of PA into CDP-diacylglycerol. Fifth, CDP-diacylglycerol--glycerol-3-phosphate 3-phosphatidyltransferase synthesizes phosphatidylglycerophosphate (PGP). Sixth, phosphatidylglycerophosphatase and protein-tyrosine phosphatase dephosphorylates PGP to form phosphatidylglycerol (PG). Last, cardiolipin synthase catalyzes the synthesis of cardiolipin by transferring a phosphatidyl group from a second CDP-diacylglycerol to PG. It requires a divalent metal cation cofactor.

## Reactions among these elements
1. Dihydroxyacetone phosphate + NADH => Glycerol 3-phosphate + NAD; enzyme: Glycerol-3-phosphate dehydrogenase [NAD(+)], cytoplasmic (GPD1)
2. Isopentadecanoyl-CoA + Glycerol 3-phosphate => Coenzyme A + LysoPA(i-15:0/0:0); enzyme: Glycerol-3-phosphate acyltransferase

## Proteins
Glycerol-3-phosphate dehydrogenase [NAD(+)], cytoplasmic (GPD1, P21695); 1-Acyl-sn-glycerol-3-phosphate acyltransferase epsilon (AGPAT5, Q9NUQ2); Phosphatidate cytidylyltransferase 2 (CDS2, O95674); CDP-diacylglycerol--glycerol-3-phosphate 3-phosphatidyltransferase, mitochondrial (PGS1, Q32NB8); Phosphatidylglycerophosphatase and protein-tyrosine phosphatase 1 (PTPMT1, Q8WUK0); Cardiolipin synthase (CRLS1, Q9UJA2); Glycerol-3-phosphate acyltransferase

## Genes in the diagram
GPAM

## Metabolites
CDP-DG(i-15:0/i-15:0); CDP-DG(i-18:0/i-20:0); Coenzyme A; Cytidine monophosphate; Cytidine triphosphate; Dihydroxyacetone phosphate; Glycerol 3-phosphate; Hydrogen Ion; Isopentadecanoyl-CoA; LysoPA(i-15:0/0:0); NAD; NADH; PA(i-15:0/i-15:0); PG(16:0/16:0); Phosphate; Pyrophosphate; Water

## References
PMID 16678169, PMID 21173190, PMID 22409430, PMID 18238778, PMID 16460752